698957.3 (emmamglass/bacterialvaginosis_interactions): Taurine and hypotaurine metabolism
Organism: Gardnerella vaginalis 1500E
3 reactions and 2 genes.
The model file names no subsystems; reactions are grouped by the subsystem or pathway that their identifiers have in BiGG, VMH, KEGG or MetaCyc, so a group may be only a fragment of its pathway.
Gene identifiers with a prefix, such as gva:HMPREF0424_0623, appear to be sequence matches in KEGG and can belong to other species.

1. Acetate Kinase (Ec:2.7.2.1), EC 2.7.2.15
   ATP + Acetate <=> Acetylphosphate + ADP  (cytosol)
   Genes: gva:HMPREF0424_0623

2. Acetyl-Coa:Phosphate Acetyltransferase, EC 2.3.1.8
   Phosphate + Acetyl-CoA <=> CoA + Acetylphosphate  (cytosol)
   Genes: gva:HMPREF0424_0624

3. Cysteamine:oxygen oxidoreductase, EC 1.13.11.19
   Cysteamine + O2 <=> Hypotaurine + H+  (cytosol)